One subsystem of PSTv2 (gregmedlock/psy_recon), a genome-scale metabolic model of an organism or community that the file does not name: 4 reactions.

1. Pseudomonas biomass
   0.0001 Ubiquinol-9 + 0.012557 Phosphatidylglycerol dihexadecanoyl + 0.0078591 cardiolipin tetrahexadecanoyl + 0.0037982 Phosphatidylglycerol dihexadec-9-enoyl + 0.0041649 cardiolipin tetrahexadec-9-enoyl + 0.00037815 cardiolipin tetraoctadecanoyl + 0.011557 Phosphatidylglycerol dioctadec-11-enoyl + 0.011889 cardiolipin tetraoctadec-11-enoyl + 0.016114 dTMP + 2.5e-05 Glycogen + 0.03128 dCMP + 0.016114 dAMP + 0.03128 dGMP + 0.047824 phosphatidylethanolamine dihexadecanoyl + 0.020287 phosphatidylethanolamine dihexadec-9enoyl + 0.068198 phosphatidylethanolamine dioctadec-11-enoyl + 0.00097843 clpn190cyc + 0.00053681 clpn170cyc + 0.0013602 pe170cyc + 0.0030243 pe190cyc + 0.00079222 pg170cyc + 0.0015844 pg190cyc + 59.81 H2O + 0.19852 L-Aspartate + 59.81 ATP + 0.037522 L-Cysteine + 0.22711 L-Glutamate + 0.15885 L-Glutamine + 0.18967 L-Proline + 0.0001 5-10-Methylenetetrahydrofolate + 0.075597 L-Methionine + 0.15571 L-Isoleucine + 0.25796 L-Valine + 0.080962 L-Histidine + 0.10147 AMP + 0.15587 L-Threonine + 0.56945 Putrescine + 0.28478 L-Arginine + 0.46473 L-Leucine + 0.00042166 Phosphatidylglycerol dioctadecanoyl + 0.025523 Pseudomonas aeruginosa Lipid A + 0.20628 L-Serine + 0.055547 L-Tryptophan + 0.098535 L-Asparagine + 0.13262 L-Phenylalanine + 0.43505 L-Alanine + 0.31517 Glycine + 0.094677 L-Tyrosine + 0.10702 L-Lysine + 0.20202 CMP + 0.099817 UMP + 0.053367 Peptidoglycan polymer (n subunits) + 0.0001 Heme + 0.19855 GMP + 0.0020692 phosphatidylethanolamine dioctadecanoyl => 59.81 H+ + 59.81 Phosphate + 59.81 ADP + 0.69664 PPi  (cytosol)

2. Pseudomonas biomass
   59.81 H2O + 0.19852 L-Aspartate + 1e-06 Ubiquinol-9 + 59.81 ATP + 0.037522 L-Cysteine + 0.22711 L-Glutamate + 0.15885 L-Glutamine + 0.18967 L-Proline + 0.075597 L-Methionine + 0.15571 L-Isoleucine + 0.25796 L-Valine + 0.080962 L-Histidine + 0.10147 AMP + 0.15587 L-Threonine + 0.56945 Putrescine + 0.28478 L-Arginine + 0.46473 L-Leucine + 0.012557 Phosphatidylglycerol dihexadecanoyl + 0.00042166 Phosphatidylglycerol dioctadecanoyl + 0.025523 Pseudomonas aeruginosa Lipid A + 0.20628 L-Serine + 0.055547 L-Tryptophan + 0.098535 L-Asparagine + 0.13262 L-Phenylalanine + 0.43505 L-Alanine + 0.31517 Glycine + 0.0078591 cardiolipin tetrahexadecanoyl + 0.0037982 Phosphatidylglycerol dihexadec-9-enoyl + 0.0041649 cardiolipin tetrahexadec-9-enoyl + 0.00037815 cardiolipin tetraoctadecanoyl + 0.011557 Phosphatidylglycerol dioctadec-11-enoyl + 0.011889 cardiolipin tetraoctadec-11-enoyl + 0.094677 L-Tyrosine + 0.10702 L-Lysine + 0.20202 CMP + 0.099817 UMP + 0.053367 Peptidoglycan polymer (n subunits) + 0.016114 dTMP + 1e-06 Heme + 2.5e-05 Glycogen + 0.03128 dCMP + 0.016114 dAMP + 0.03128 dGMP + 0.19855 GMP + 0.047824 phosphatidylethanolamine dihexadecanoyl + 0.020287 phosphatidylethanolamine dihexadec-9enoyl + 0.0020692 phosphatidylethanolamine dioctadecanoyl + 0.068198 phosphatidylethanolamine dioctadec-11-enoyl + 0.00097843 clpn190cyc + 0.00053681 clpn170cyc + 0.0013602 pe170cyc + 0.0030243 pe190cyc + 0.00079222 pg170cyc + 0.0015844 pg190cyc => 59.81 H+ + 59.81 Phosphate + 59.81 ADP + 0.69664 PPi  (cytosol)

3. Pseudomonas biomass
   59.81 H2O + 0.19852 L-Aspartate + 59.81 ATP + 0.037522 L-Cysteine + 0.22711 L-Glutamate + 0.15885 L-Glutamine + 0.18967 L-Proline + 0.075597 L-Methionine + 0.15571 L-Isoleucine + 0.25796 L-Valine + 0.080962 L-Histidine + 0.10147 AMP + 0.15587 L-Threonine + 0.56945 Putrescine + 0.28478 L-Arginine + 0.46473 L-Leucine + 0.012557 Phosphatidylglycerol dihexadecanoyl + 0.00042166 Phosphatidylglycerol dioctadecanoyl + 0.025523 Pseudomonas aeruginosa Lipid A + 0.20628 L-Serine + 0.055547 L-Tryptophan + 0.098535 L-Asparagine + 0.13262 L-Phenylalanine + 0.43505 L-Alanine + 0.31517 Glycine + 0.0078591 cardiolipin tetrahexadecanoyl + 0.0037982 Phosphatidylglycerol dihexadec-9-enoyl + 0.0041649 cardiolipin tetrahexadec-9-enoyl + 0.00037815 cardiolipin tetraoctadecanoyl + 0.011557 Phosphatidylglycerol dioctadec-11-enoyl + 0.011889 cardiolipin tetraoctadec-11-enoyl + 0.094677 L-Tyrosine + 0.10702 L-Lysine + 0.20202 CMP + 0.099817 UMP + 0.053367 Peptidoglycan polymer (n subunits) + 0.016114 dTMP + 1e-06 Heme + 2.5e-05 Glycogen + 0.03128 dCMP + 0.016114 dAMP + 0.03128 dGMP + 0.19855 GMP + 0.047824 phosphatidylethanolamine dihexadecanoyl + 0.020287 phosphatidylethanolamine dihexadec-9enoyl + 0.0020692 phosphatidylethanolamine dioctadecanoyl + 0.068198 phosphatidylethanolamine dioctadec-11-enoyl + 0.00097843 clpn190cyc + 0.00053681 clpn170cyc + 0.0013602 pe170cyc + 0.0030243 pe190cyc + 0.00079222 pg170cyc + 0.0015844 pg190cyc => 59.81 H+ + 59.81 Phosphate + 59.81 ADP + 0.69664 PPi  (cytosol)

4. Pseudomonas biomass limited lipids
   59.81 H2O + 0.19852 L-Aspartate + 59.81 ATP + 0.037522 L-Cysteine + 0.22711 L-Glutamate + 0.15885 L-Glutamine + 0.18967 L-Proline + 0.075597 L-Methionine + 0.15571 L-Isoleucine + 0.25796 L-Valine + 0.080962 L-Histidine + 0.10147 AMP + 0.15587 L-Threonine + 0.56945 Putrescine + 0.28478 L-Arginine + 0.46473 L-Leucine + 0.012557 Phosphatidylglycerol dihexadecanoyl + 0.00042166 Phosphatidylglycerol dioctadecanoyl + 0.025523 Pseudomonas aeruginosa Lipid A + 0.20628 L-Serine + 0.055547 L-Tryptophan + 0.098535 L-Asparagine + 0.13262 L-Phenylalanine + 0.43505 L-Alanine + 0.31517 Glycine + 0.0037982 Phosphatidylglycerol dihexadec-9-enoyl + 0.011557 Phosphatidylglycerol dioctadec-11-enoyl + 0.094677 L-Tyrosine + 0.10702 L-Lysine + 0.20202 CMP + 0.099817 UMP + 0.053367 Peptidoglycan polymer (n subunits) + 0.016114 dTMP + 1e-06 Heme + 2.5e-05 Glycogen + 0.03128 dCMP + 0.016114 dAMP + 0.03128 dGMP + 0.19855 GMP + 0.047824 phosphatidylethanolamine dihexadecanoyl + 0.020287 phosphatidylethanolamine dihexadec-9enoyl + 0.0020692 phosphatidylethanolamine dioctadecanoyl + 0.068198 phosphatidylethanolamine dioctadec-11-enoyl => 59.81 H+ + 59.81 Phosphate + 59.81 ADP + 0.69664 PPi  (cytosol)

Subsystem: Biomass